One subsystem of mCADRE_iMiceBrain (BaloniLab/iMiceBrain), a genome-scale metabolic model of Mus musculus: 490 reactions and 3 genes.

1. Alkaline Ceramidase 1 (Acer1) Or Alkaline Ceramidase 3 (Acer3)
   H2O + Dihydroceramide → Sphinganine + R Total  (endoplasmic_reticulum)
   Genes: Acer1 or Acer3

2. Alkaline Ceramidase 2 (Acer2) Or Alkaline Ceramidase 3 (Acer3)
   H2O + N-Acylsphingosine → R Total + Sphingosine  (Golgi)
   Genes: Acer2 or Acer3

Boundary reactions, lysosome, leaves the system: Protein Asparagine; Protein-Linked Serine Residue (Glycosaminoglycan Attachment Site).

Boundary reactions, mitochondrion, leaves the system: Deoxycytidine-5'-Triphosphate; Cob(Ii)Alamin; Biotin.

Boundary reactions, endoplasmic_reticulum, leaves the system: Deacylated-(Phosphoethanolaminyl-Dimannosyl),(Phosphoethanolaminyl)-Mannosyl-Glucosaminyl-Acylphosphatidylinositol; Deacylated-Glycophosphatidylinositol (Gpi)-Anchored Protein; Glycophosphatidylinositol (Gpi) Signal Sequence (C-Terminal Peptide).

Boundary reactions, extracellular, both ways: 10-Formyltetrahydrofolate; 10-Formyltetrahydrofolate-[Glu](7); 13-Cis-Retinoyl Glucuronide; 2-Hydroxybutyrate; 3,5-Cyclic Guanosine Monophosphate; (S)-3-Aminoisobutyric Acid; 4-Hydroxyphenylacetate; 4-Methylpentanal; 5Alpha-Dihydrotestosterone Glucuronide; 5-Methyltetrahydrofolate; Heptaglutamyl Folate (Dhf); Heptaglutamyl Folate (Thf); 3',8'-LD1; Disialyl-Galactosylgloboside; Adenosine Diphosphate; Adrenaline; Androsterone 3-Glucosiduronic Acid; Aquacob(III)Alamin; D-Aspartate; (R)-3-Hydroxybutyrate; Mono(Glucosyluronic Acid)Bilirubin; Biocytin; 3,5-Cyclic Adenosine Monophosphate; Cytidine 5'-Monophosphate; Carbon Monoxide; Hydrogen Cyanide; 7,8-Dihydrofolate; Digalactosylceramidesulfate; 16-Glucuronide-Estriol; Iii3Fuc-Nlc6Cer; Iv3-A-Neuac,Iii3-A-Fuc-Nlc4Cer; Iv3-A-Neu5Ac,Iii4-A-Fuc-Lc4Cer; V3Fuc,Iii3Fuc-Nlc6Cer; (Gal)4 (Glc)1 (GlcNac)3 (LFuc)3 (Cer)1; (Gal)3 (Glc)1 (GlcNac)2 (LFuc)3 (Cer)1; Lacto-N-Fucopentaosyl Iii Ceramide; L-Fucose; 5-L-Glutamyl-L-Alanine; (S)-Glycerate; Glycogen, Structure 2 (Glycogenin-1,6-{7[1,4-Glc], 4[1,4-Glc]}); Glycogen, Structure 4 (Glycogenin-1,6-{2[1,4-Glc], [1,4-Glc]}); Gp1C Alpha; Guanosine-5'-Triphosphate; Iodide; Inosine-5'-Diphosphate; Keratan Sulfate I; Keratan Sulfate I, Degradation Product 1; Keratan Sulfate Ii (Core 4-Linked); (R)-Lactate; Lipoate; 3-Mercaptolactate-Cysteine Disulfide; N-Acetyl-Beta-D-Glucosaminyl-1,2-Alpha-D-Mannosyl-1,3-(N-Acetyl-Beta-D-Glucosaminyl-1,2-Alpha-D-Mannosyl-1,6)-(N-Acetyl-Beta-D-Glucosaminyl-1,4)-Beta-D-Mannosyl-1,4-N-Acetyl-Beta-D-Glucosaminyl-R; Nitric Oxide; Superoxide; 9-O-Acetylated Gt3; Octanoate (N-C8:0); Oxalate; Peptidyl-L-Lysine; Phytanate; Pa6; Starch, Structure 1 (1,6-{7[1,4-Glc], 4[1,4-Glc]}); Starch, Structure 2 (1,6-{2[1,4-Glc], [1,4-Glc]}); Thiocyanate; 9Z,12Z,15Z,18Z,21Z-Tetracosapentaenoic Acid; 9Z,12Z,15Z,18Z-Tetracosatetraenoic Acid; L-Thyroxine; Testosterone 3-Glucosiduronic Acid; N-Acetyl-D-Mannosamine; Dgmp; Deoxyguanosine-5'-Triphosphate; 3-Keto-Beta-D-Galactose; Lactose-6P; 3-Ketolactose; Gamma-Glutamyl-Beta-Cyanoalanine; Gamma-Glutamyl-3-Aminopropiononitrile; Gm2-Pool; Gm1-Pool; L-3-Cyanoalanine; Ursodeoxycholate; 3,3',5'-Triiodothyronine; Prostaglandin-B1; Prostaglandin-E3; Maltoheptaose; Maltononaose; 3-Hydroxy-Octadecenoyl Carnitine; Glycylsarcosine; Hydroxide Ion; Ubiquinol-10; L-Iduronate; 4-Acetamidobutanoate; O-Arachidonoyl Ethanolamine; N-Acetylmethionine; 5,12,20-Trihete; 14,15-Dihete; C12:0-Ethanolamide, Didecanoyl Ethanolamide; Dihomo-Gamma-Linolenoyl Ethanolamide; Docosahexaenoyl Ethanolamide; Docosatetraenoyl Ethanolamide (22:4, Delta 7, 10, 13, 16); Heptadecanoyl Thanolamide (C17:0); Hexadecenoyl Ethanolamide, C16:1-Ethanolamide (Delta 9); W-Hydroxyl Leukotriene B4; Linoleoyl Ethanolamide; Oleoyl Ethanolamide; 1-Arachidonoylglycerophosphoinositol; 1-Palmitoylglycerophosphoinositol; 1-Stearoylglycerophosphoinositol; 2-Linoleoylglycerophosphocholine; 2-Oleoylglycerophosphocholine; 2-Palmitoylglycerophosphocholine; 2-Stearoylglycerophosphocholine; 1-Arachidonoyl-Glycero-3-Phosphocholine; 1-Docosahexaenoylglycerophosphocholine; 1-Eicosadienoylglycerophosphocholine (Delta 11,14); 1-Eicosatrienoylglycerophosphocholine (Delta 11, 14, 17); 1-Heptadecanoylglycerophosphocholine; 1-Linoleoylglycerophosphocholine (Delta 9,12); 1-Myristoylglycerophosphocholine; 1-Pentadecanoylglycerophosphocholine, Sn1-Lpc (15:0); 1-Octadeca-Trienoylglycerophosphocholine, Sn1-Lpc (18:3, Delta 9, 12, 15); 1-Octadeca-Trienoylglycerophosphocholine, Sn1-Lpc (18:3, Delta 6, 9, 12); 1-Nonadecanoylglycerophosphocholine, Sn1-Lpc (19:0); 1-Eicosenoylglycerophosphocholine (Delta 11) ,Sn1-Lpc (20:1); 1-Dihomo-Linolenoylglycerophosphocholine (20:3, Delta 8, 11, 14), Lysopc A C20:3; 1-Eicosatetraenoylglycerophosphocholine (Delta 8, 11, 14, 17), Sn1-Lpc (20:4); 1-Eicosapentenoylglycerophosphocholine (Delta 5, 8, 11, 14, 17), Sn1-Lpc (20:5); 1-Docosatetraenoylglycerophosphocholine (Delta 7, 10, 13, 16), Sn1-Lpc (22:4); 1-Docosapentenoylglycerophosphocholine (Delta 7, 10, 13, 16, 19), Sn1-Lpc (22:5)-W3; 1-Docosapentenoylglycerophosphocholine (Delta 4, 7, 10, 13, 16), Sn1-Lpc (22:5)-W6; 1-Docosahexenoylglycerophosphocholine (Delta 4, 7, 10, 13, 16, 19), Sn1-Lpc (22:6); 1-Lignocericylglycerophosphocholine (24:0), Lysopc A C24; Lysopc A C26:1 (Delta 5); Lysopc A C28:0; Lysopc A C28:1 (Delta 5); 1-Oleoylglycerophosphocholine (Delta 9); 1-Palmitoylglycerophosphocholine; 1-Palmitoleoylglycerophosphocholine (Delta 9); 1-Stearoylglycerophosphocholine; 1-Myristoylglycerophosphoethanolamine (C14:0 Pe); 1-Heptadecanoylglycerophosphoethanolamine (C17:0 Pe); 1-Eicosatrienoylglycerophosphoethanolamine (Delta 11, 14, 17), Lpe (20:3); 2-Linoleoylglycerophosphoethanolamine; Pentadecanoyl Thanolamide (C15:0); Palmitoylethanolamide; Sm (D18:0/24:1), Sphingomyelin; Sm (D18:1/14:0), Sphingomyelin; Sm (D18:1/15:0), Sphingomyelin; Sm (D18:1/16:0), Sphingomyelin; Sm (D18:1/16:1), Sphingomyelin; Sm (D18:1/17:0), Sphingomyelin; Sm (D18:1/18:0), Sphingomyelin.

Boundary reactions, extracellular, both ways: Sm (D18:1/18:1), Sphingomyelin; Sm (D18:1/20:0), Sphingomyelin; Sm (D18:1/20:1), Sphingomyelin; Sm (D18:1/21:0), Sphingomyelin; Sm (D18:1/22:0), Sphingomyelin; Sm (D18:1/22:1), Sphingomyelin; Sm (D18:1/23:0), Sphingomyelin; Sm (D18:0/24:0), Sphingomyelin; Sm (D18:0/25:0), Sphingomyelin; Stearoyl Ethanolamide; C14:0-Ethanolamide, Tetradecanoyl Ethanolamide; Tridecanoyl Thanolamide (C13:0); 1-Vaccenoyl-Cholesterol, Cholesterol-Ester (18:1, Delta 11); 1-Linoleoyl-Cholesterol, Cholesterol-Ester (18:2, Delta 9, 12); Cholesteryl Arachidonate, Cholesterol-Ester (20:4, Delta 5,8,11,14); 1-Timnodnoyl-Cholesterol, Cholesterol-Ester (20:5, Delta 5,8,11,14,17); Cholesteryl Docosahexanoate, Cholesterol-Ester (22:6, Delta 4,7,10,13,16,19); Phenylacetylglycine; Alanyl-Arginyl-Cysteine; Alanyl-Arginyl-Glycine; Alanyl-Asparaginyl-Leucine; Alanyl-Glycyl-Lysine; Alanyl-Histidyl-Alanine; Alanyl-Lysine-Threonine; Arginyl-Alanyl-Alanine; Arginyl-Alanine-Phenylalanine; Arginyl-Alanyl-Threonine; Arginyl-Arginine; Arginyl-Arginyl-Lysine; Arginyl-Arginyl-Metheonine; Arginyl-Cystinyl-Glycine; Arginyl-Cystinyl-Serine; Arginyl-Glutamyl-Glutamate; Arginyl-Glutamyl-Proline; Arginyl-Glycyl-Glycine; Arginyl-Histidyl-Threonine; Arginyl-Leucyl-Phenylalanine; Arginyl-Lysyl-Aspartate; Arginyl-Phenylalanine-Arginine; Arginyl-Prolyl-Methionine; Arginyl-Prolyl-Threonine; Arginyl-Seryl-Serine; Argtyrval; Arginyl-Valyl-Cysteine; Arginyl-Valyl-Tryptophan; Asparaginyl-Asparaginyl-Arginine; Asparaginyl-Cysteinyl-Cysteine; Asparaginyl-Methionyl-Proline; Asparaginyl-Phenylalanyl-Aspartate; Asparaginyl-Phenylalanyl-Cysteine; Asparaginyl-Tyrosyl-Glycine; Asparaginyl-Tyrosyl-Phenylalanine; Asparaginyl-Tyrosyl-Threonine; Asparaginyl-Alanyl-Arginine; Aspartyl-Asparaginyl-Glutamate; Aspartyl-Glutamate; Aspartyl-Glutamyl-Proline; Aspartyl-Glutamyl-Tryptophan; Aspartyl-Histidyl-Cysteine; Aspartyl-Histidyl-Proline; Aspartyl-Lysyl-Glutamate; Aspartyl-Lysyl-Histidine; Aspartyl-Methionyl-Aspartate; Aspartyl-Prolyl-Lysine; Aspartyl-Valyl-Asparagine; Cystyl-Asparaginyl-Methionine; Cystyl-Aspartyl-Phenylalanine; Cystyl-Cysteine; Cystyl-Glutaminyl-Methionine; Cystyl-Glutamyl-Histidine; Cystyl-Glutamyl-Tryptophan; Cystyl-Leucyl-Threonine; Cystyl-Seryl-Methionine; Cystyl-Tyrosyl-Asparagine; Glutaminyl-Asparaginyl-Glutamine; Glutaminyl-Histidyl-Histidine; Glutaminyl-Histidyl-Lysine; Glutaminyl-Lysyl-Lysine; Glutaminyl-Lysyl-Tryptophan; Glutaminyl-Prolyl-Glutamate; Glutaminyl-Tryptophanyl-Glutamate; Glutaminyl-Tyrosyl-Leucine; Glutaminyl-Arginyl-Leucine; Glutaminyl-Asparaginyl-Leucine; Glutamyl-Glutamate; Glutamyl-Isoleucyl-Lysine; Glutamyl-Leucine; Glutamyl-Methionine; Glutamyl-Methioninyl-Histidine; Glutamyl-Threonine; Glutamyl-Threonyl-Lysine; Glutamyl-Tryptophanyl-Alanine; Glycyl-Histidyl-Asparagine; Glycyl-Histidyl-Lysine; Glycyl-Lysyl-Cysteine; Glycyl-Lysyl-Phenylalanine; Glycyl-Tyrosyl-Lysine; Glycyl-Valyl-Histidine; Histidyl-Arginyl-Cysteine; Histidyl-Arginyl-Serine; Histidyl-Aspartate; Histidyl-Cystyl-Cysteine; Histidyl-Glutaminyl-Alanine; Histidyl-Glutamate; Histidyl-Glutamyl-Glutamine; Histidyl-Lysyl-Lysine; Histidyl-Histidyl-Lysine; Histidyl-Lysyl-Alanine; Histidyl-Lysyl-Glutamate; Histidyl-Lysyl-Isoleucine; Histidyl-Lysyl-Threonine; Histidyl-Lysyl-Valine; Histidyl-Methionine; Histidyl-Methionyl-Glutamine; Histidyl-Phenylalanyl-Arginine; Histidyl-Prolyl-Lysine; Histidyl-Tryptophanyl-Histidine; Isoleucyl-Arginyl-Isoleucine; Isoleucyl-Asparaginyl-Histidine; Isolecyl-Aspartate; Isolecyl-Glutaminyl-Glutamate; Isolecyl-Glycyl-Arginine; Isolecyl-Prolyl-Lysine; Isolecyl-Seryl-Arginine; Isolecyl-Tryptophanyl-Tyrosine; Leucyl-Alanyl-Arginine; Leucyl-Asparaginyl-Aspartate; Leucyl-Aspartyl-Lysine; Leucyl-Leucyl-Tryptophan; Leucyl-Proline; Leucyl-Prolyl-Arginine; Leucyl-Seryl-Tryptophan; Leucyl-Tryptophan; Leucyl-Tryptophanyl-Arginine; Leucyl-Tyrosyl-Tyrosine; Leucyl-Valine; Lysyl-Arginyl-Leucine; Lysyl-Cysteinyl-Histidine; Lysyl-Glutaminyl-Phenylalanine; Lysyl-Glutamyl-Glutamate; Lysyl-Lysyl-Lysine; Lysyl-Phenylalanyl-Isoleucine; Lysyl-Tryptophanyl-Arginine; Lysyl-Tyrosyl-Isoleucine; Lysyl-Valyl-Phenylalanine; Lysyl-Valyl-Tryptophan; Methionyl-Arginyl-Leucine; Methionyl-Asparaginyl-Tyrosine; Methionyl-Glutaminyl-Tyrosine; Methionyl-Glycyl-Arginine.

Boundary reactions, extracellular, both ways: Methionyl-Histidyl-Lysine; Methionyl-Methionyl-Isoleucine; Methionyl-Phenylalanyl-Arginine; Methionyl-Tryptophanyl-Phenylalanine; Phenylalanyl-Asparaginyl-Methionine; Phenylalanyl-Aspartate; Phenylalanyl-Glutaminyl-Phenylalanine; Phenylalanyl-Leucine; Phenylalanyl-Leucyl-Aspartate; Phenylalanyl-Leucyl-Histidine; Phenylalanyl-Lysyl-Alanine; Phenylalanyl-Lysyl-Proline; Phenylalanyl-Phenylalanine; Phenylalanyl-Phenylalaninyl-Asparagine; Phenylalanyl-Phenylalaninyl-Threonine; Phenylalanyl-Prolyl-Arginine; Phenylalanyl-Seryl-Tryptophan; Phenylalanyl-Threonyl-Lysine; Phenylalanyl-Tryptophanyl-Leucine; Phenylalanyl-Tyrosine; Phenylalanyl-Tyrosinyl-Glutamine; Phenylalanyl-Tyrosinyl-Lysine; Prolyl-Arginyl-Aspartate; Prolyl-Arginyl-Cysteine; Prolyl-Asparaginyl-Cysteine; Prolyl-Cysteine; Prolyl-Glutaminyl-Proline; Prolyl-Glutamatsyl-Lysine; Prolyl-Histidine; Prolyl-Histidyl-Tyrosine; Prolyl-Leucyl-Arginine; Prolyl-Lysyl-Proline; Prolyl-Phenylalanine; Prolyl-Prolyl-Arginine; Prolyl-Prolyl-Proline; Prolyl-Tryptophanyl-Lysine; Prolyl-Tryptophanyl-Threonine; Prolyl-Valyl-Glutamine; Seryl-Arginyl-Alanine; Seryl-Arginyl-Tryptophan; Seryl-Cysteinyl-Arginine; Seryl-Glycyl-Glutamate; Seryl-Lysyl-Histidine; Seryl-Phenylalanyl-Lysine; Seryl-Tryptophanyl-Histidine; Threonyl-Arginyl-Tyrosine; Threonyl-Asparaginyl-Tyrosine; Threonyl-Glutaminyl-Glutamate; Threonyl-Glutaminyl-Tyrosine; Threonyl-Histidinyl-Histidine; Threonyl-Isoleucyl-Arginine; Threonyl-Methionyl-Arginine; Threonyl-Phenylalanyl-Arginine; Threonyl-Seryl-Arginine; Threonyl-Threonyl-Arginine; Threonyl-Tyrosyl-Methionine; Tryptophanyl-Alanyl-Proline; Tryptophanyl-Arginyl-Alanine; Tryptophanyl-Aspartyl-Aspartate; Tryptophanyl-Glutaminyl-Glutamine; Tryptophanyl-Glutamyl-Glycine; Tryptophanyl-Glutamyl-Leucine; Tryptophanyl-Glutamyl-Proline; Tryptophanyl-Glutamyl-Tyrosine; Tryptophanyl-Glycyl-Leucine; Tryptophanyl-Glycyl-Phenylalanine; Tryptophanyl-Glycyl-Valine; Tryptophanyl-Histidyl-Methionine; Tryptophanyl-Isoleucyl-Lysine; Tryptophanyl-Isoleucyl-Tryptophan; Tryptophanyl-Leucyl-Valine; Tryptophanyl-Lysine; Tryptophanyl-Methionyl-Arginine; Tryptophanyl-Methionyl-Valine; Tryptophanyl-Phenylalanine; Tryptophanyl-Prolyl-Glycine; Tryptophanyl-Prolyl-Leucine; Tryptophanyl-Prolyl-Valine; Tryptophanyl-Seryl-Tyrosine; Tryptophanyl-Threonyl-Glutamate; Tryptophanyl-Threonyl-Isoleucine; Tryptophanyl-Threonyl-Tyrosine; Tryptophanyl-Tyrosyl-Glutamine; Tryptophanyl-Tyrosyl-Tyrosine; Tryptophanyl-Valyl-Aspartate; Tyrosyl-Alanine; Tyrosyl-Alaninyl-Phenylalanine; Tyrosyl-Arginyl-Glutamate; Tyrosyl-Arginyl-Serine; Tyrosyl-Aspartyl-Arginine; Tyrosyl-Cysteinyl-Glycine; Tyrosyl-Cysteinyl-Threonine; Tyrosyl-Glutamate; Tyrosyl-Leucyl-Arginine; Tyrosyl-Phenylalanyl-Tyrosine; Tyrosyl-Threonine; Tyrosyl-Tryptophanyl-Phenylalanine; Tyrosyl-Tyrosine; Tyrosyl-Valyl-Methionine; Valyl-Arginyl-Glycine; Valyl-Histidyl-Asparagine; Valyl-Leucyl-Phenylalanine; Valyl-Lysyl-Tyrosine; Valyl-Phenylalanyl-Arginine; Valyl-Prolyl-Tryptophan; Valyl-Seryl-Arginine; Valyl-Tryptophanyl-Phenylalanine; Valyl-Tryptophanyl-Valine; Valyl-Valine; Tryptophanyl-Glycyl-Aspartate; Homovanillate; Lipoamide; Phosphatidate; Butyrate; Iron (Fe3+); Glycylproline; Orthophosphate; Succinate; Urea; (R)-Pantothenate; Indole-3-Acetate; Ammonium; D-Glucarate; D-Mannose; L-Arabinose; D-Glucosamine; Ethanol; Protoheme; Keto-Phenylpyruvate; 2-Hydroxyphenylacetate; Vanil-Lactate; 2-Hydroxy-3-Methyl-Valerate; 2-Hydroxy-Isovalerate; Trans-Delta-2-Heptadecanoic Acid; 3,4-Dihydroxymandelate; 18R-Hydroxy-5Z,8Z,11Z,14Z,16E-Eicosapentaenoic Acid; (+-)-5-Hydroxy-6E,8Z,11Z,14Z,17Z-Eicosapentaenoic Acid; 5,15-Dihydroxyeicosatetraenoic Acid; 15-Deoxy-Prostaglandin J2; 11-Dehydrothromboxane B2; 4-Hydroxy-2-Nonenal; 5-Methoxytryptophol; N(Tele)-Methylhistaminium; Quinonoid Dihydrobiopterin; Calcitriol; Dopamine-4-O-Glucuronide; Dopamine-3-O-Glucuronide; 5-S-Glutathionyl-Dopamine; 3'-S-hydroxy-pravastatin; 3'-S-hydroxy-pravastatin-tetranor.

Boundary reactions, extracellular, both ways: deoxy-fluvastatin-dinor; fluvastatin; ibuprofen-R; ibuprofen acyl glucuronide; des-isoproylpropionic-acid-fluvastatin; Caproic Acid; 1,2-Diacylglycerol-Chylomicron-Pool; Fatty-Acid-Chylomicron-Pool; Monoacylglycerol-Chylomicron-Pool; Nonadecanoic Acid; Nonanoic Acid; Heptylic Acid; Undecylic Acid; Valeric Acid; 5-L-Gamma-Glutamyl Amino Acid; (GlcNAc)7 (Man)3 (Asn)1; Deoxyinosine-5'-Triphosphate; D-Glucose 1,6-Bisphosphate; V3(Neuac)2-Gb5Cer ((Gal)3 (GalNAc)1 (Glc)1 (Neu5Ac)2 (Cer)1); ((N-Acetyl-D-Glucosaminyl)5-(Alpha-D-Mannosyl)2-Beta-D-Mannosyl-Diacetylchitobiosyl)-L-Asparagine (Protein).

Boundary reactions, endoplasmic_reticulum, both ways: Glycophosphatidylinositol (Gpi)-Anchored Protein Precursor.

Boundary reactions, nucleus, leaves the system: Calcitriol.

Boundary reactions, cytoplasm, both ways: Cholate; Coenzyme A; Retinol; Triglyceride; Taurocholic acid.

Boundary reactions, cytoplasm, leaves the system: Phytosphingosine-1-Phosphate; Phosphocreatine.

Boundary reactions, lysosome, both ways: 4-Aminobutanoate.

Subsystem: Exchange/demand reaction